One subsystem of SRR9275288.asm1 (Gibbons-Lab/2021_microbiome_course_data), a genome-scale metabolic model of an organism or community that the file does not name: 11 reactions and 8 genes.
The model file names no subsystems; reactions are grouped by the subsystem or pathway that their identifiers have in BiGG, VMH, KEGG or MetaCyc, so a group may be only a fragment of its pathway.

- Acetaldehyde + Acetyl-CoA + H+ + NADH <=> S-acetoin + CoA + NAD+ in the cytosol. AAAN, encoded by k141_39_41.
- Butanol + NADP+ => Butanal + H+ + NADPH in the cytosol. Alcohol dehydrogenase (butanol) NADP depnedent (EC 1.1.1.-, 1.1.1.1, 1.1.1.188, 1.1.1.2, 1.1.1.21), encoded by k141_23_350.
- Butanal + H+ + NADH <=> 1-Butanol + NAD+ in the cytosol. Butanol synthase (EC 1.1.1.-), encoded by k141_23_350 or k141_24_112.
- Butanal + H+ + NADPH => 1-Butanol + NADP+ in the cytosol. Butanol synthase (NADPH) (EC 1.1.1.-, 1.1.1.1, 1.1.1.188, 1.1.1.2, 1.1.1.21), encoded by k141_23_276 or k141_23_350.
- (R)-3-Hydroxybutanoate + NAD+ <=> Acetoacetate + H+ + NADH in the cytosol. 3-HYDROXYBUTYRATE-DEHYDROGENASE-RXN (EC 1.1.1.30), encoded by k141_23_34.
- Butanoyl-CoA + H+ + NADPH => Butanal + CoA + NADP+ in the cytosol. BNOCA, encoded by k141_23_350.
- Butanoyl-CoA + H+ + NADH => Butanal + CoA + NAD+ in the cytosol. Butyryl-coA reductase (NADH) (EC 1.2.1.10, 1.2.1.57, 1.2.1.87), encoded by k141_23_350.
- R R 2 3 Butanediol + NAD+ <=> R Acetoin + H+ + NADH in the cytosol. R R  butanediol dehydrogenase (EC 1.1.1.4), encoded by k141_23_352.
- ATP + Butyrate (n-C4:0) <=> ADP + Butanoyl phosphate in the cytosol. Butyrate kinase (EC 2.7.2.7), no gene assigned.
- Butanoyl-CoA + Phosphate <=> Butanoyl phosphate + CoA in the cytosol. Phosphate butyryltransferase (EC 2.3.1.19), encoded by k141_41_90.
- CO2 + H2O <=> H+ + Bicarbonate in the cytosol. HCO3 equilibration reaction (EC 4.2.1.1), encoded by k141_24_31 (can also be spontaneous).

Genes: k141_39_41, k141_23_350, k141_23_34, k141_23_352, k141_24_112, k141_23_276, k141_24_31, k141_41_90

Subsystem: Butanoate metabolism